One subsystem of The Consensus Genome-Scale Metabolic Model of Yeast (hongzhonglu/digital_cell_course), a genome-scale metabolic model of Saccharomyces cerevisiae S288C: 72 reactions and 3 genes.

- laurate [cytoplasm] <=> laurate [endoplasmic reticulum membrane]. laurate transport, cytoplasm-ER membrane, no gene assigned. MetaNetX MNXR135773.
- myristate [cytoplasm] <=> myristate [endoplasmic reticulum membrane]. myristate transport, cytoplasm-ER membrane, no gene assigned. MetaNetX MNXR128297.
- palmitate [cytoplasm] <=> palmitate [endoplasmic reticulum membrane]. palmitate transport, cytoplasm-ER membrane, no gene assigned. MetaNetX MNXR99101.
- palmitoleate [cytoplasm] <=> palmitoleate [endoplasmic reticulum membrane]. palmitoleate transport, cytoplasm-ER membrane, no gene assigned.
- stearate [cytoplasm] <=> stearate [endoplasmic reticulum membrane]. stearate transport, cytoplasm-ER membrane, no gene assigned. MetaNetX MNXR99109.
- oleate [cytoplasm] <=> oleate [endoplasmic reticulum membrane]. oleate transport, cytoplasm-ER membrane, no gene assigned. MetaNetX MNXR99110.
- malonyl-CoA [cytoplasm] <=> malonyl-CoA [endoplasmic reticulum membrane]. malonyl-CoA transport, cytoplasm-ER membrane, no gene assigned.
- lauroyl-CoA [cytoplasm] <=> lauroyl-CoA [endoplasmic reticulum membrane]. lauroyl-CoA transport, cytoplasm-ER membrane, no gene assigned.
- myristoyl-CoA [cytoplasm] <=> myristoyl-CoA [endoplasmic reticulum membrane]. myristoyl-CoA transport, cytoplasm-ER membrane, no gene assigned.
- palmitoyl-CoA [cytoplasm] <=> palmitoyl-CoA [endoplasmic reticulum membrane]. palmitoyl-CoA transport, cytoplasm-ER membrane, no gene assigned. MetaNetX MNXR103046.
- palmitoleoyl-CoA(4-) [cytoplasm] <=> palmitoleoyl-CoA(4-) [endoplasmic reticulum membrane]. palmitoleoyl-CoA transport, cytoplasm-ER membrane, no gene assigned.
- stearoyl-CoA [cytoplasm] <=> stearoyl-CoA [endoplasmic reticulum membrane]. stearoyl-CoA transport, cytoplasm-ER membrane, no gene assigned. MetaNetX MNXR104598.
- oleoyl-CoA [cytoplasm] <=> oleoyl-CoA [endoplasmic reticulum membrane]. oleoyl-CoA transport, cytoplasm-ER membrane, no gene assigned. MetaNetX MNXR128426.
- icosanoyl-CoA [cytoplasm] <=> icosanoyl-CoA [endoplasmic reticulum membrane]. icosanoyl-CoA transport, cytoplasm-ER membrane, no gene assigned.
- docosanoyl-CoA [cytoplasm] <=> docosanoyl-CoA [endoplasmic reticulum membrane]. docosanoyl-CoA transport, cytoplasm-ER membrane, no gene assigned.
- tetracosanoyl-CoA [cytoplasm] <=> tetracosanoyl-CoA [endoplasmic reticulum membrane]. tetracosanoyl-CoA transport, cytoplasm-ER membrane, no gene assigned. MetaNetX MNXR137463.
- hexacosanoyl-CoA [cytoplasm] <=> hexacosanoyl-CoA [endoplasmic reticulum membrane]. hexacosanoyl-CoA transport, cytoplasm-ER membrane, no gene assigned. MetaNetX MNXR124347.
- H+ [cytoplasm] <=> H+ [endoplasmic reticulum membrane]. H+ transport, cytoplasm-ER membrane, no gene assigned. MetaNetX MNXR100765.
- H2O [cytoplasm] <=> H2O [endoplasmic reticulum membrane]. H2O transport, cytoplasm-ER membrane, encoded by AQY2 [YLL052C] or AQY1 [YPR192W]. MetaNetX MNXR98641.
- carbon dioxide [cytoplasm] <=> carbon dioxide [endoplasmic reticulum membrane]. CO2 transport, cytoplasm-ER membrane, no gene assigned. MetaNetX MNXR96810.
- coenzyme A [cytoplasm] <=> coenzyme A [endoplasmic reticulum membrane]. coenzyme A transport, cytoplasm-ER membrane, no gene assigned. MetaNetX MNXR96815.
- NADPH [cytoplasm] <=> NADPH [endoplasmic reticulum membrane]. NADPH transport, cytoplasm-ER membrane, no gene assigned. MetaNetX MNXR101894.
- NADP(+) [cytoplasm] <=> NADP(+) [endoplasmic reticulum membrane]. NADP(+) transport, cytoplasm-ER membrane, no gene assigned. MetaNetX MNXR101896.
- oxygen [cytoplasm] <=> oxygen [endoplasmic reticulum membrane]. O2 transport, cytoplasm-ER membrane, no gene assigned. MetaNetX MNXR102090.
- NADH [cytoplasm] <=> NADH [endoplasmic reticulum membrane]. NADH transport, cytoplasm-ER membrane, no gene assigned. MetaNetX MNXR101881.
- NAD [cytoplasm] <=> NAD [endoplasmic reticulum membrane]. NAD transport, cytoplasm-ER membrane, no gene assigned. MetaNetX MNXR101900.
- glycerol 3-phosphate [cytoplasm] <=> glycerol 3-phosphate [endoplasmic reticulum membrane]. glycerol 3-phosphate transport, cytoplasm-ER membrane, no gene assigned. MetaNetX MNXR100308.
- dihydroxyacetone phosphate [cytoplasm] <=> dihydroxyacetone phosphate [endoplasmic reticulum membrane]. dihydroxyacetone phosphate transport, cytoplasm-ER membrane, no gene assigned. MetaNetX MNXR97366.
- diphosphate [cytoplasm] <=> diphosphate [endoplasmic reticulum membrane]. diphosphate transport, cytoplasm-ER membrane, no gene assigned. MetaNetX MNXR103112.
- phosphate [cytoplasm] <=> phosphate [endoplasmic reticulum membrane]. phosphate transport, cytoplasm-ER membrane, no gene assigned. MetaNetX MNXR102871.
- CTP [cytoplasm] <=> CTP [endoplasmic reticulum membrane]. CTP transport, cytoplasm-ER membrane, no gene assigned. MetaNetX MNXR96946.
- CDP [cytoplasm] <=> CDP [endoplasmic reticulum membrane]. CDP transport, cytoplasm-ER membrane, no gene assigned. MetaNetX MNXR96562.
- CMP [cytoplasm] <=> CMP [endoplasmic reticulum membrane]. CMP transport, cytoplasm-ER membrane, no gene assigned. MetaNetX MNXR96806.
- CDP-ethanolamine [cytoplasm] <=> CDP-ethanolamine [endoplasmic reticulum membrane]. CDP-ethanolamine transport, cytoplasm-ER membrane, no gene assigned.
- CDP-choline [cytoplasm] <=> CDP-choline [endoplasmic reticulum membrane]. CDP-choline transport, cytoplasm-ER membrane, no gene assigned. MetaNetX MNXR105436.
- ATP [cytoplasm] <=> ATP [endoplasmic reticulum membrane]. ATP transport, cytoplasm-ER membrane, no gene assigned. MetaNetX MNXR96140.
- AMP [cytoplasm] <=> AMP [endoplasmic reticulum membrane]. AMP transport, cytoplasm-ER membrane, no gene assigned. MetaNetX MNXR95830.
- L-serine [cytoplasm] <=> L-serine [endoplasmic reticulum membrane]. L-serine transport, cytoplasm-ER membrane, encoded by GAP1 [YKR039W]. MetaNetX MNXR104354.
- myo-inositol [cytoplasm] <=> myo-inositol [endoplasmic reticulum membrane]. myo-inositol transport, cytoplasm-ER membrane, no gene assigned. MetaNetX MNXR100848.
- S-adenosyl-L-methionine [cytoplasm] <=> S-adenosyl-L-methionine [endoplasmic reticulum membrane]. S-adenosyl-L-methionine transport, cytoplasm-ER membrane, no gene assigned. MetaNetX MNXR95809.
- S-adenosyl-L-homocysteine [cytoplasm] <=> S-adenosyl-L-homocysteine [endoplasmic reticulum membrane]. S-adenosyl-L-homocysteine transport, cytoplasm-ER membrane, no gene assigned. MetaNetX MNXR95626.
- episterol [cytoplasm] <=> episterol [endoplasmic reticulum membrane]. episterol transport, cytoplasm-ER membrane, no gene assigned. MetaNetX MNXR97944.
- fecosterol [cytoplasm] <=> fecosterol [endoplasmic reticulum membrane]. fecosterol transport, cytoplasm-ER membrane, no gene assigned. MetaNetX MNXR99529.
- lanosterol [cytoplasm] <=> lanosterol [endoplasmic reticulum membrane]. lanosterol transport, cytoplasm-ER membrane, no gene assigned. MetaNetX MNXR101014.
- ergosterol [cytoplasm] <=> ergosterol [endoplasmic reticulum membrane]. ergosterol transport, cytoplasm-ER membrane, no gene assigned. MetaNetX MNXR97950.
- zymosterol [cytoplasm] <=> zymosterol [endoplasmic reticulum membrane]. zymosterol transport, cytoplasm-ER membrane, no gene assigned. MetaNetX MNXR105285.
- diglyceride (1-16:0, 2-16:1) [cytoplasm] <=> diglyceride (1-16:0, 2-16:1) [endoplasmic reticulum membrane]. diglyceride (1-16:0, 2-16:1) transport, cytoplasm-ER membrane, no gene assigned.
- diglyceride (1-16:1, 2-16:1) [cytoplasm] <=> diglyceride (1-16:1, 2-16:1) [endoplasmic reticulum membrane]. diglyceride (1-16:1, 2-16:1) transport, cytoplasm-ER membrane, no gene assigned.
- diglyceride (1-18:0, 2-16:1) [cytoplasm] <=> diglyceride (1-18:0, 2-16:1) [endoplasmic reticulum membrane]. diglyceride (1-18:0, 2-16:1) transport, cytoplasm-ER membrane, no gene assigned.
- diglyceride (1-18:1, 2-16:1) [cytoplasm] <=> diglyceride (1-18:1, 2-16:1) [endoplasmic reticulum membrane]. diglyceride (1-18:1, 2-16:1) transport, cytoplasm-ER membrane, no gene assigned.
- diglyceride (1-16:0, 2-18:1) [cytoplasm] <=> diglyceride (1-16:0, 2-18:1) [endoplasmic reticulum membrane]. diglyceride (1-16:0, 2-18:1) transport, cytoplasm-ER membrane, no gene assigned.
- diglyceride (1-16:1, 2-18:1) [cytoplasm] <=> diglyceride (1-16:1, 2-18:1) [endoplasmic reticulum membrane]. diglyceride (1-16:1, 2-18:1) transport, cytoplasm-ER membrane, no gene assigned.
- diglyceride (1-18:0, 2-18:1) [cytoplasm] <=> diglyceride (1-18:0, 2-18:1) [endoplasmic reticulum membrane]. diglyceride (1-18:0, 2-18:1) transport, cytoplasm-ER membrane, no gene assigned.
- diglyceride (1-18:1, 2-18:1) [cytoplasm] <=> diglyceride (1-18:1, 2-18:1) [endoplasmic reticulum membrane]. diglyceride (1-18:1, 2-18:1) transport, cytoplasm-ER membrane, no gene assigned.
- 1-phosphatidyl-1D-myo-inositol (1-16:0, 2-16:1) [cytoplasm] <=> 1-phosphatidyl-1D-myo-inositol (1-16:0, 2-16:1) [endoplasmic reticulum membrane]. 1-phosphatidyl-1D-myo-inositol (1-16:0, 2-16:1) transport, cytoplasm-ER membrane, no gene assigned.
- 1-phosphatidyl-1D-myo-inositol (1-16:1, 2-16:1) [cytoplasm] <=> 1-phosphatidyl-1D-myo-inositol (1-16:1, 2-16:1) [endoplasmic reticulum membrane]. 1-phosphatidyl-1D-myo-inositol (1-16:1, 2-16:1) transport, cytoplasm-ER membrane, no gene assigned.
- 1-phosphatidyl-1D-myo-inositol (1-18:0, 2-16:1) [cytoplasm] <=> 1-phosphatidyl-1D-myo-inositol (1-18:0, 2-16:1) [endoplasmic reticulum membrane]. 1-phosphatidyl-1D-myo-inositol (1-18:0, 2-16:1) transport, cytoplasm-ER membrane, no gene assigned.
- 1-phosphatidyl-1D-myo-inositol (1-18:1, 2-16:1) [cytoplasm] <=> 1-phosphatidyl-1D-myo-inositol (1-18:1, 2-16:1) [endoplasmic reticulum membrane]. 1-phosphatidyl-1D-myo-inositol (1-18:1, 2-16:1) transport, cytoplasm-ER membrane, no gene assigned.
- 1-phosphatidyl-1D-myo-inositol (1-16:0, 2-18:1) [cytoplasm] <=> 1-phosphatidyl-1D-myo-inositol (1-16:0, 2-18:1) [endoplasmic reticulum membrane]. 1-phosphatidyl-1D-myo-inositol (1-16:0, 2-18:1) transport, cytoplasm-ER membrane, no gene assigned.
- 1-phosphatidyl-1D-myo-inositol (1-16:1, 2-18:1) [cytoplasm] <=> 1-phosphatidyl-1D-myo-inositol (1-16:1, 2-18:1) [endoplasmic reticulum membrane]. 1-phosphatidyl-1D-myo-inositol (1-16:1, 2-18:1) transport, cytoplasm-ER membrane, no gene assigned.
- 1-phosphatidyl-1D-myo-inositol (1-18:0, 2-18:1) [cytoplasm] <=> 1-phosphatidyl-1D-myo-inositol (1-18:0, 2-18:1) [endoplasmic reticulum membrane]. 1-phosphatidyl-1D-myo-inositol (1-18:0, 2-18:1) transport, cytoplasm-ER membrane, no gene assigned.
- 1-phosphatidyl-1D-myo-inositol (1-18:1, 2-18:1) [cytoplasm] <=> 1-phosphatidyl-1D-myo-inositol (1-18:1, 2-18:1) [endoplasmic reticulum membrane]. 1-phosphatidyl-1D-myo-inositol (1-18:1, 2-18:1) transport, cytoplasm-ER membrane, no gene assigned.
- sn-glycero-3-phosphocholine [endoplasmic reticulum membrane] <=> sn-glycero-3-phosphocholine [cytoplasm]. sn-glycero-3-phosphocholine transport, ER membrane-cytoplasm, no gene assigned. MetaNetX MNXR99874.
- ergosterol ester backbone [endoplasmic reticulum membrane] <=> ergosterol ester backbone [cytoplasm]. ergosterol ester transport, ER membrane-cytoplasm, no gene assigned. pseudo-reaction part of the SLIMEr formalism (PR #112); units in mg/gDWh
- phosphatidyl-L-serine backbone [endoplasmic reticulum membrane] <=> phosphatidyl-L-serine backbone [cytoplasm]. phosphatidyl-L-serine transport, ER membrane-cytoplasm, no gene assigned. MetaNetX MNXR103315. pseudo-reaction part of the SLIMEr formalism (PR #112); units in mg/gDWh
- phosphatidylcholine backbone [endoplasmic reticulum membrane] <=> phosphatidylcholine backbone [cytoplasm]. phosphatidylcholine transport, ER membrane-cytoplasm, no gene assigned. MetaNetX MNXR102406. pseudo-reaction part of the SLIMEr formalism (PR #112); units in mg/gDWh
- phosphatidylethanolamine backbone [endoplasmic reticulum membrane] <=> phosphatidylethanolamine backbone [cytoplasm]. phosphatidylethanolamine transport, ER membrane-cytoplasm, no gene assigned. MetaNetX MNXR102505. pseudo-reaction part of the SLIMEr formalism (PR #112); units in mg/gDWh
- triglyceride backbone [endoplasmic reticulum membrane] <=> triglyceride backbone [cytoplasm]. triglyceride transport, ER membrane-cytoplasm, no gene assigned. MetaNetX MNXR104713. pseudo-reaction part of the SLIMEr formalism (PR #112); units in mg/gDWh
- phosphatidate backbone [endoplasmic reticulum membrane] => phosphatidate backbone [cytoplasm]. phosphatidate transport, no gene assigned. pseudo-reaction part of the SLIMEr formalism (PR #112); units in mg/gDWh
- diglyceride backbone [endoplasmic reticulum membrane] => diglyceride backbone [cytoplasm]. diglyceride transport, no gene assigned. pseudo-reaction part of the SLIMEr formalism (PR #112); units in mg/gDWh
- sn-2-acyl-1-lysophosphatidylinositol backbone [endoplasmic reticulum membrane] => sn-2-acyl-1-lysophosphatidylinositol backbone [cytoplasm]. sn-2-acyl-1-lysophosphatidylinositol transport, no gene assigned. pseudo-reaction part of the SLIMEr formalism (PR #112); units in mg/gDWh
- ATP [cytoplasm] + ADP [endoplasmic reticulum membrane] <=> ADP [cytoplasm] + ATP [endoplasmic reticulum membrane]. ATP transport (EC 2.7.4.6), no gene assigned. MetaNetX MNXR96123. added after Gapfilling (PR #185); rhea:34999; unknown transporter

Genes: AQY2, AQY1, GAP1

Subsystem: Transport [c, erm]